Nicotinate and nicotinamide metabolism in Clostridium sp. CAG:354_28_25
Subsystem of 1896989.0 (lanl/friendlyNets), a genome-scale metabolic model of Clostridium sp. CAG:354_28_25. It holds 9 reactions and 3 genes.
The model file names no subsystems; reactions are grouped by the subsystem or pathway that their identifiers have in BiGG, VMH, KEGG or MetaCyc, so a group may be only a fragment of its pathway.

1. N-Ribosylnicotinamide:orthophosphate ribosyltransferase (rxn01646_c0), EC 2.4.2.1
   N-Ribosylnicotinamide + Phosphate ⇌ Nicotinamide + H+ + Ribose 1-phosphate  (cytosol)
   Genes: OKZ59719.1

2. Nicotinate D-ribonucleoside:orthophosphate ribosyltransferase (rxn01647_c0), EC 2.4.2.1
   Nicotinate D-ribonucleoside + Phosphate ⇌ Niacin + H+ + Ribose 1-phosphate  (cytosol)
   Genes: OKZ59719.1

3. Nicotinate D-ribonucleotide:diphosphate phosphoribosyltransferase (rxn01265_c0), EC 2.4.2.11
   PRPP + Niacin → PPi + Nicotinate ribonucleotide  (cytosol)

4. ATP:nicotinamide-nucleotide adenylyltransferase (rxn02155_c0), EC 2.7.7.1, 2.7.7.18
   Nicotinate ribonucleotide + ATP ⇌ Deamido-NAD + PPi  (cytosol)
   Genes: OKZ60198.1

5. deamido-NAD+:ammonia ligase (AMP-forming) (rxn00138_c0), EC 6.3.1.5, 6.3.5.1
   ATP + NH3 + Deamido-NAD → NAD + PPi + AMP + 2 H+  (cytosol)
   Genes: OKZ60507.1

6. ATP:nicotinamide-nucleotide adenylyltransferase (rxn00105_c0), EC 2.7.7.1, 2.7.7.18
   Nicotinamide ribonucleotide + ATP → NAD + PPi  (cytosol)
   Genes: OKZ60198.1

7. L-aspartate:NAD+ oxidoreductase (deaminating) (rxn05119_c0), EC 1.4.1.21
   NAD + L-Aspartate → NADH + 2 H+ + Iminoaspartate  (cytosol)

8. glycerone phosphate:iminosuccinate alkyltransferase (cyclizing) (rxn02988_c0), EC 2.5.1.72
   Iminoaspartate + Glycerone-phosphate → 2 H2O + Phosphate + Quinolinate  (cytosol)

9. Nicotinate-nucleotide:pyrophosphate phosphoribosyltransferase (carboxylating) (rxn02402_c0), EC 2.4.2.19
   H+ + PRPP + Quinolinate → CO2 + PPi + Nicotinate ribonucleotide  (cytosol)

Genes: OKZ60198.1, OKZ59719.1, OKZ60507.1